AGORA2 Enterococcus faecalis UAA905: Glycolysis/gluconeogenesis
Organism: Enterococcus faecalis UAA905
30 reactions and 35 genes.

1. 6-phospho-beta-glucosidase (6PHBG), EC 3.2.1.86
   Water + Salicin 6-phosphate => 2-(Hydroxymethyl)phenol + D-Glucose 6-phosphate  (cytosol)
   Genes: SCO_RS04725 or SCO_RS14100 or SCO_RS10240 or SCO_RS10845 or SCO_RS09420 or SCO_RS04815 or SCO_RS04720
   MetaNetX MNXR68225

2. alpha-D-Glucose 6-phosphate ketol-isomerase (G6PI), EC 5.3.1.9
   D-Glucose 6-phosphate <=> beta-D-glucose 6-phosphate  (cytosol)
   Genes: SCO_RS10270
   MetaNetX MNXR69084

3. beta-D-Glucose 6-phosphate ketol-isomerase (G6PI3), EC 5.3.1.9
   beta-D-glucose 6-phosphate <=> D-Fructose 6-phosphate  (cytosol)
   Genes: SCO_RS10270
   MetaNetX MNXR82946

4. Phosphofructokinase (PFK), EC 2.7.1.11
   ATP + D-Fructose 6-phosphate => ADP + D-Fructose 1,6-bisphosphate + proton  (cytosol)
   Genes: 1157374.3.894_22.peg
   MetaNetX MNXR102507

5. Fructose-Bisphosphate Aldolase (FBA), EC 4.1.2.13
   D-Fructose 1,6-bisphosphate <=> Dihydroxyacetone phosphate + Glyceraldehyde 3-phosphate  (cytosol)
   Genes: 1157374.3.1135_5.peg
   Rhea 14732; KEGG R01068; MetaNetX MNXR99459

6. Triose-Phosphate Isomerase (TPI), EC 5.3.1.1
   Dihydroxyacetone phosphate <=> Glyceraldehyde 3-phosphate  (cytosol)
   Genes: 1157374.3.1783_45.peg
   KEGG R01015; MetaNetX MNXR104918

7. Glyceraldehyde-3-Phosphate Dehydrogenase (GAPD), EC 1.2.1.12, 1.2.1.59
   Glyceraldehyde 3-phosphate + Nicotinamide adenine dinucleotide + hydrogenphosphate <=> 3-Phospho-D-glyceroyl phosphate + proton + Nicotinamide adenine dinucleotide - reduced  (cytosol)
   Rhea 10303; KEGG R01061; MetaNetX MNXR100040

8. Phosphoglycerate Kinase (PGK), EC 2.7.2.3
   3-Phospho-D-glycerate + ATP <=> 3-Phospho-D-glyceroyl phosphate + ADP  (cytosol)
   Genes: 1157374.3.1784_30.peg
   Rhea 14804; KEGG R01512; MetaNetX MNXR102538

9. Fructose-Bisphosphatase (FBP), EC 3.1.3.11
   D-Fructose 1,6-bisphosphate + Water => D-Fructose 6-phosphate + hydrogenphosphate  (cytosol)
   Genes: 1157374.3.1393_9.peg
   MetaNetX MNXR99465

10. Glucose-6-Phosphate Isomerase (PGI), EC 5.3.1.9
   D-Glucose 6-phosphate <=> D-Fructose 6-phosphate  (cytosol)
   Genes: 1157374.3.1379_27.peg
   MetaNetX MNXR102535

11. phosphoglucomutase (PGMT2), EC 5.4.2.2
   beta D-Glucose 1-phosphate <=> beta-D-glucose 6-phosphate  (cytosol)
   Genes: SCO_RS16395 or SCO_RS07035
   MetaNetX MNXR6562

12. Phosphoglucomutase (PGMT), EC 5.4.2.2, 5.4.2.5, 5.4.2.8
   D-Glucose 1-phosphate <=> D-Glucose 6-phosphate  (cytosol)
   KEGG R08639; MetaNetX MNXR102548

13. Salicin 6 phosphate glucohydrolase (6PHBG2), EC 3.2.1.86
   Water + Salicin 6-phosphate => 2-(Hydroxymethyl)phenol + beta-D-glucose 6-phosphate  (cytosol)
   Genes: SCO_RS04725 or SCO_RS04720 or SCO_RS09420 or SCO_RS04815 or SCO_RS10845 or SCO_RS10240 or SCO_RS14100
   MetaNetX MNXR54928

14. Arbutin 6-phosphate glucohydrolase (AB6PGH), EC 3.2.1.86
   Arbutin 6-phosphate + Water => D-Glucose 6-phosphate + Hydroquinone  (cytosol)
   Genes: SCO_RS04725 or SCO_RS04815 or SCO_RS09420 or SCO_RS04720 or SCO_RS10845 or SCO_RS10240 or SCO_RS14100
   MetaNetX MNXR80352

15. Arbutin 6-phosphate glucohydrolase (AB6PGH2), EC 3.2.1.86
   Arbutin 6-phosphate + Water => beta-D-glucose 6-phosphate + Hydroquinone  (cytosol)
   Genes: SCO_RS04725 or SCO_RS10240 or SCO_RS14100 or SCO_RS04815 or SCO_RS09420 or SCO_RS04720 or SCO_RS10845
   MetaNetX MNXR79708

16. Acetyl Coenzyme A Synthetase (ACS), EC 6.2.1.1
   Acetate + ATP + Coenzyme A => Acetyl-CoA + AMP + Diphosphate  (cytosol)
   Rhea 23179; KEGG R00235; MetaNetX MNXR95413

17. pyruvate dehydrogenase (dihydrolipoamide) reversible (PDHbr), EC 2.3.1.12
   S-Acetyldihydrolipoamide + Coenzyme A <=> Acetyl-CoA + dihydrolipoamide  (cytosol)
   Genes: SCO_RS09965
   MetaNetX MNXR55828

18. pyruvate dehydrogenase (dihydrolipoamide dehydrogenase) (PDHc), EC 1.8.1.4
   dihydrolipoamide + Nicotinamide adenine dinucleotide => proton + lipoamide + Nicotinamide adenine dinucleotide - reduced  (cytosol)
   Genes: SCO_RS11100 or SCO_RS09970
   MetaNetX MNXR55548

19. alcohol dehydrogenase (ethanol) (ALCD2x), EC 1.1.1.1, 1.1.1.71
   Ethanol + Nicotinamide adenine dinucleotide <=> Acetaldehyde + proton + Nicotinamide adenine dinucleotide - reduced  (cytosol)
   Genes: SCO_RS10980 or SCO_RS11870 or SCO_RS06730
   Rhea 25293; KEGG R00754; MetaNetX MNXR95725

20. 6-phospho-beta-glucosidase (BGLA1), EC 3.2.1.86
   6-Phospho-beta-D-glucosyl-(1,4)-D-glucose + Water => D-Glucose 6-phosphate + D-glucose  (cytosol)
   Genes: SCO_RS04725 or SCO_RS10845 or SCO_RS04815 or SCO_RS09420 or SCO_RS04720 or SCO_RS14100 or SCO_RS10240
   MetaNetX MNXR93692

21. aldose 1-epimerase (glucose), reversible (GALM1r), EC 5.1.3.3
   beta D-glucose <=> D-glucose  (cytosol)
   Genes: SCO_RS07030 or SCO_RS08335
   MetaNetX MNXR93728

22. Hexokinase (D-Glucose:ATP) (HEX1), EC 2.7.1.1, 2.7.1.2
   ATP + D-glucose => ADP + D-Glucose 6-phosphate + proton  (cytosol)
   Genes: SCO_RS14985
   Rhea 17828; KEGG R00299; MetaNetX MNXR100612

23. Enolase (ENO), EC 4.2.1.11
   D-Glycerate 2-phosphate <=> Water + Phosphoenolpyruvate  (cytosol)
   Genes: 1157374.3.1782_3.peg
   Rhea 10167; KEGG R00658; MetaNetX MNXR97932

24. Pyruvate Kinase (PYK), EC 2.7.1.40
   ADP + proton + Phosphoenolpyruvate => ATP + Pyruvate  (cytosol)
   Genes: 1157374.3.895_36.peg
   Rhea 18160; KEGG R00200; MetaNetX MNXR103371

25. L-Lactate Dehydrogenase (LDH_L), EC 1.1.1.27
   L-lactate + Nicotinamide adenine dinucleotide <=> proton + Nicotinamide adenine dinucleotide - reduced + Pyruvate  (cytosol)
   Genes: SCO_RS05470 or SCO_RS04550
   Rhea 23447; KEGG R00703; MetaNetX MNXR101040

26. Pyruvate,phosphate dikinase. (PPDK), EC 2.7.9.1
   ATP + hydrogenphosphate + Pyruvate => AMP + proton + Phosphoenolpyruvate + Diphosphate  (cytosol)
   Genes: SCO_RS07650
   MetaNetX MNXR4389

27. fructose-1-phosphate kinase (FRUK), EC 2.7.1.56
   ATP + D-Fructose 1-phosphate => ADP + D-Fructose 1,6-bisphosphate + proton  (cytosol)
   Genes: (SCO_RS11780 or SCO_RS05725) and (SCO_RS05935 or SCO_RS05725)
   MetaNetX MNXR2301

28. ATPD-glucose 6-phosphotransferase (HEXb), EC 2.7.1.1
   ATP + beta D-glucose => ADP + beta-D-glucose 6-phosphate + proton  (cytosol)
   Genes: SCO_RS14985
   MetaNetX MNXR5673

29. Phosphofructokinase (PFK_2), EC 2.7.1.11
   ATP + D-Tagatose 6-phosphate => ADP + proton + D-Tagatose 1,6-biphosphate  (cytosol)
   Genes: ((SCO_RS05935 or SCO_RS05725) and (SCO_RS05725 or SCO_RS11780)) or SCO_RS07755
   MetaNetX MNXR4173

30. Phosphoglycerate Mutase (PGM), EC 5.4.2.1, 5.4.2.11, 5.4.2.12
   D-Glycerate 2-phosphate <=> 3-Phospho-D-glycerate  (cytosol)
   Genes: 1157374.3.205_33.peg
   Rhea 15904; KEGG R01518; MetaNetX MNXR102547